Streptomycin biosynthesis in Dokdonia donghaensis DSW-1
Subsystem of KBase model GCF_001653755.1, a genome-scale metabolic model of Dokdonia donghaensis DSW-1. It holds 4 reactions and 8 genes.
The model file names no subsystems; reactions are grouped by the subsystem or pathway that their identifiers have in BiGG, VMH, KEGG or MetaCyc, so a group may be only a fragment of its pathway.

1. dTTP:alpha-D-glucose-1-phosphate thymidylyltransferase (rxn01675_c0), EC 2.7.7.24
   Glucose-1-phosphate + TTP ⇌ PPi + dTDPglucose  (cytosol)
   Genes: I597_RS10880 and I597_RS03410 and I597_RS13695

2. dTDPglucose 4,6-hydro-lyase (rxn01997_c0), EC 4.2.1.46
   dTDPglucose → H2O + dTDP-4-oxo-6-deoxy-D-glucose  (cytosol)
   Genes: I597_RS10885 and I597_RS10860

3. dTDP-4-dehydro-6-deoxy-D-glucose 3,5-epimerase (rxn02000_c0), EC 5.1.3.13
   dTDP-4-oxo-6-deoxy-D-glucose ⇌ dTDP-4-oxo-L-rhamnose  (cytosol)
   Genes: I597_RS10875

4. dTDP-6-deoxy-L-mannose:NADP+ 4-oxidoreductase (rxn02003_c0), EC 1.1.1.133
   NADP + dTDP-rhamnose ⇌ NADPH + H+ + dTDP-4-oxo-L-rhamnose  (cytosol)
   Genes: I597_RS08795 and I597_RS10870